Published model iOG654: Transport
Organism: an organism that the file does not name
98 reactions.
The model file names no subsystems; reactions are grouped by the subsystem or pathway that their identifiers have in BiGG, VMH, KEGG or MetaCyc, so a group may be only a fragment of its pathway.

1. Symport: (Glycine:H+) (R90046)
   H+ (pmf associated) [intracellular] + Glycine (E) [extracellular] <-> Glycine [intracellular] + H+ [intracellular]

2. Symport: (L-Leucine:H+) (R90045)
   H+ (pmf associated) [intracellular] + L-Leucine (E) [extracellular] <-> H+ [intracellular] + L-Leucine [intracellular]

3. Symport: (L-Valine:H+) (R90048)
   H+ (pmf associated) [intracellular] + L-Valine (E) [extracellular] <-> H+ [intracellular] + L-Valine [intracellular]

4. Symport: (L-Threonine:H+) (R90047)
   H+ (pmf associated) [intracellular] + L-Threonine (E) [extracellular] <-> H+ [intracellular] + L-Threonine [intracellular]

5. Symport: (Alanine:H+) (R90049)
   H+ (pmf associated) [intracellular] + L-Alanine (E) [extracellular] <-> L-Alanine [intracellular] + H+ [intracellular]

6. Symport: (L-Lysine:H+) (R90040)
   H+ (pmf associated) [intracellular] + L-Lysine (E) [extracellular] <-> L-Lysine [intracellular] + H+ [intracellular]

7. Symport: (L-Asparagine:H+) (R90042)
   H+ (pmf associated) [intracellular] + L-Asparagine (E) [extracellular] <-> H+ [intracellular] + L-Asparagine [intracellular]

8. Symport: (L-Phenylalanine:H+) (R90041)
   H+ (pmf associated) [intracellular] + L-Phenylalanine (E) [extracellular] <-> L-Phenylalanine [intracellular] + H+ [intracellular]

9. Symport: (L-Serine:H+) (R90044)
   H+ (pmf associated) [intracellular] + L-Serine (E) [extracellular] <-> L-Serine [intracellular] + H+ [intracellular]

10. Symport: (L-Isoleucine:H+) (R90043)
   H+ (pmf associated) [intracellular] + L-Isoleucine (E) [extracellular] <-> H+ [intracellular] + L-Isoleucine [intracellular]

11. Symport: (L-Glutamine:H+) (R90037)
   H+ (pmf associated) [intracellular] + L-Glutamine (E) [extracellular] <-> L-Glutamine [intracellular] + H+ [intracellular]

12. Symport: (L-Glutamate:H+) (R90036)
   H+ (pmf associated) [intracellular] + L-Glutamate (E) [extracellular] <-> L-Glutamate [intracellular] + H+ [intracellular]

13. Symport: (L-Aspartate:H+) (R90035)
   H+ (pmf associated) [intracellular] + L-Aspartate (E) [extracellular] <-> L-Aspartate [intracellular] + H+ [intracellular]

14. Symport: (L-Histidine:H+) (R90039)
   H+ (pmf associated) [intracellular] + L-Histidine (E) [extracellular] <-> H+ [intracellular] + L-Histidine [intracellular]

15. Symport: (Tryptophan:H+) (R90038)
   H+ (pmf associated) [intracellular] + L-Tryptophan (E) [extracellular] <-> L-Tryptophan [intracellular] + H+ [intracellular]

16. Symport: (L-Methionine:H+) (R90033)
   H+ (pmf associated) [intracellular] + L-Methionine (E) [extracellular] <-> L-Methionine [intracellular] + H+ [intracellular]

17. Symport: (L-Tyrosine:H+) (R90032)
   H+ (pmf associated) [intracellular] + L-Tyrosine (E) [extracellular] <-> H+ [intracellular] + L-Tyrosine [intracellular]

18. Symport: (L-Arginine:H+) (R90031)
   H+ (pmf associated) [intracellular] + L-Arginine (E) [extracellular] -> L-Arginine [intracellular] + H+ [intracellular]

19. Symport: (L-Cysteine:H+) (R90030)
   H+ (pmf associated) [intracellular] + L-Cysteine (E) [extracellular] <-> H+ [intracellular] + L-Cysteine [intracellular]

20. ABC-T: (Cobalt) (R90059)
   H2O [intracellular] + ATP [intracellular] + Cobalt (E) [extracellular] -> ADP [intracellular] + Orthophosphate [intracellular] + H+ [intracellular] + Cobalt [intracellular]

21. Symport: (Biotin:H+) (R90058)
   H+ (pmf associated) [intracellular] + Biotin (E) [extracellular] -> H+ [intracellular] + Biotin [intracellular]

22. ABC-T: (Thiamin) (R90057)
   H2O [intracellular] + ATP [intracellular] + Thiamin (E) [extracellular] -> ADP [intracellular] + Orthophosphate [intracellular] + H+ [intracellular] + Thiamin [intracellular]

23. Symport: (Folate:H+) (R90056)
   H+ (pmf associated) [intracellular] + Folate (E) [extracellular] -> H+ [intracellular] + Folate [intracellular]

24. ABC-T: (Sulfate) (R90055)
   H2O [intracellular] + ATP [intracellular] + Sulfate (E) [extracellular] -> ADP [intracellular] + Orthophosphate [intracellular] + Sulfate [intracellular] + H+ [intracellular]

25. Symport: (Orthophosphate:H+) (R90054)
   H+ (pmf associated) [intracellular] + Orthophosphate (E) [extracellular] -> Orthophosphate [intracellular] + H+ [intracellular]

26. ABC-T: Orthophosphate (R90053)
   H2O [intracellular] + ATP [intracellular] + Orthophosphate (E) [extracellular] -> ADP [intracellular] + 2 Orthophosphate [intracellular] + H+ [intracellular]

27. Symport: (Nitrate: H+) (R90052)
   H+ (pmf associated) [intracellular] + Nitrate (E) [extracellular] -> H+ [intracellular] + Nitrate [intracellular]

28. ABC-T: Iron (R90050)
   H2O [intracellular] + ATP [intracellular] + Iron (E) [extracellular] -> ADP [intracellular] + Orthophosphate [intracellular] + Iron [intracellular] + H+ [intracellular]

29. Symport: (Thymidine:H+) (R90081)
   H+ (pmf associated) [intracellular] + Thymidine (E) [extracellular] <-> H+ [intracellular] + Thymidine [intracellular]

30. Symport: (Cytidine:H+) (R90082)
   H+ (pmf associated) [intracellular] + Cytidine (E) [extracellular] <-> H+ [intracellular] + Cytidine [intracellular]

31. Symport: (Guanosine:H+) (R90083)
   H+ (pmf associated) [intracellular] + Guanosine (E) [extracellular] <-> H+ [intracellular] + Guanosine [intracellular]

32. Symport: (Deoxyadenosine:H+) (R90084)
   H+ (pmf associated) [intracellular] + Deoxyadenosine (E) [extracellular] <-> H+ [intracellular] + Deoxyadenosine [intracellular]

33. Symport: (Deoxyuridine:H+) (R90085)
   H+ (pmf associated) [intracellular] + Deoxyuridine (E) [extracellular] <-> H+ [intracellular] + Deoxyuridine [intracellular]

34. Symport: (Deoxycytidine:H+) (R90086)
   H+ (pmf associated) [intracellular] + Deoxycytidine (E) [extracellular] <-> H+ [intracellular] + Deoxycytidine [intracellular]

35. Symport: (Deoxyguanosine:H+) (R90087)
   H+ (pmf associated) [intracellular] + Deoxyguanosine (E) [extracellular] <-> H+ [intracellular] + Deoxyguanosine [intracellular]

36. ABC-T: (Adenosine-GDP-Cobinamide) (R90088)
   H2O [intracellular] + ATP [intracellular] + Adenosine-GDP-Cobinamide (E) [extracellular] -> ADP [intracellular] + Orthophosphate [intracellular] + H+ [intracellular] + Adenosine-GDP-cobinamide [intracellular]

37. ABC-T: (D-Glucose) (R90089)
   H2O [intracellular] + ATP [intracellular] + D-Glucose (E) [extracellular] -> ADP [intracellular] + Orthophosphate [intracellular] + D-Glucose [intracellular] + H+ [intracellular]

38. Symport: (Adenosine:H+) (R90080)
   H+ (pmf associated) [intracellular] + Adenosine (E) [extracellular] <-> H+ [intracellular] + Adenosine [intracellular]

39. Diffusion: (Oxygen) (R90072)
   Oxygen (E) [extracellular] <-> Oxygen [intracellular]

40. Diffusion: (Hydrogen) (R90073)
   Hydrogen (E) [extracellular] <-> Hydrogen [intracellular]

41. Diffusion: (H2O) (R90070)
   H2O (E) [extracellular] <-> H2O [intracellular]

42. Diffusion: (CO2) (R90071)
   CO2 (E) [extracellular] <-> CO2 [intracellular]

43. Symport: (Glycerol 1-P:H+) (R90076)
   H+ (pmf associated) [intracellular] + Glycerol 1-phosphate (E) [extracellular] <-> H+ [intracellular] + Glycerol 1-phosphate [intracellular]

44. Reversible-T: (Ammonia) (R90074)
   NH3 (E) [extracellular] <-> NH3 [intracellular]

45. ABC-T: (D-Ribose) (R90075)
   H2O [intracellular] + ATP [intracellular] + D-Ribose (E) [extracellular] -> ADP [intracellular] + Orthophosphate [intracellular] + H+ [intracellular] + D-Ribose [intracellular]

46. Antiport: (Oxalate:Formate) (R90078)
   Formate [intracellular] + Oxalate (E) [extracellular] -> Oxalate [intracellular] + Formate (E) [extracellular]

47. ABC-T: (Glycerol) (R90098)
   H2O [intracellular] + ATP [intracellular] + Glycerol (E) [extracellular] -> ADP [intracellular] + Orthophosphate [intracellular] + H+ [intracellular] + Glycerol [intracellular]

48. Diffusion: (Formate) (R90097)
   Formate [intracellular] -> Formate (E) [extracellular]

49. ABC-T: (D-Galactose) (R90094)
   H2O [intracellular] + ATP [intracellular] + D-Galactose (E) [extracellular] -> ADP [intracellular] + Orthophosphate [intracellular] + H+ [intracellular] + D-Galactose [intracellular]

50. Symport: (Acetate:H+) (R90095)
   H+ (pmf associated) [intracellular] + Acetate (E) [extracellular] <-> Acetate [intracellular] + H+ [intracellular]

51. ABC-T: (Cobamide Coenzyme) (R90093)
   H2O [intracellular] + ATP [intracellular] + Cobamide coenzyme (E) [extracellular] -> ADP [intracellular] + Orthophosphate [intracellular] + H+ [intracellular] + Cobamide coenzyme [intracellular]

52. Symport: (Proline:Na+) (R90107)
   H+ (pmf associated) [intracellular] + L-Proline (E) [extracellular] <-> H+ [intracellular] + L-Proline [intracellular]

53. ABC-T: (Copper) (R90105)
   H2O [intracellular] + ATP [intracellular] + Copper (E) [extracellular] -> ADP [intracellular] + Orthophosphate [intracellular] + Copper [intracellular] + H+ [intracellular]

54. ABC-T: (Arsenite) (R90104)
   H2O [intracellular] + ATP [intracellular] + Arsenite (E) [extracellular] -> ADP [intracellular] + Orthophosphate [intracellular] + H+ [intracellular] + Arsenite [intracellular]

55. ABC-T: (Vit B12) (R90103)
   H2O [intracellular] + ATP [intracellular] + Vitamin B12 (E) [extracellular] -> ADP [intracellular] + Orthophosphate [intracellular] + H+ [intracellular] + Vitamin B12 [intracellular]

56. ABC-T: (3-Phospho-glycerate) (R90102)
   H2O [intracellular] + ATP [intracellular] + 3-Phospho-D-Glycerate (E) [extracellular] -> ADP [intracellular] + Orthophosphate [intracellular] + H+ [intracellular] + 3-Phospho-D-glycerate [intracellular]

57. Halorhodopsin: (Nitrate) (R90100)
   Photon [intracellular] + Nitrate (E) [extracellular] -> Nitrate [intracellular]

58. Symport: (Pantothenate:Na+) (R90109)
   Sodium (pmf associated) [intracellular] + Pantothenate (E) [extracellular] -> Pantothenate [intracellular] + Sodium [intracellular]

59. ABC-T: (Molybdenum) (R90147)
   H2O [intracellular] + ATP [intracellular] + Molybdenum (E) [extracellular] -> ADP [intracellular] + Orthophosphate [intracellular] + H+ [intracellular] + Molybdenum [intracellular]

60. ABC-T: (Hexadecanoic acid) (R90138)
   H2O [intracellular] + ATP [intracellular] + Hexadecanoic acid (E) [extracellular] -> ADP [intracellular] + Orthophosphate [intracellular] + H+ [intracellular] + Hexadecanoic acid [intracellular]

61. Symport: (Inosine:H+) (R90134)
   H+ (pmf associated) [intracellular] + Inosine (E) [extracellular] <-> H+ [intracellular] + Inosine [intracellular]

62. Symport: (L-Citrulline:H+) (R90124)
   H+ (pmf associated) [intracellular] + L-Citrulline (E) [extracellular] <-> H+ [intracellular] + L-Citrulline [intracellular]

63. Symport: (Succinate:H+) (R90125)
   H+ (pmf associated) [intracellular] + Succinate (E) [extracellular] <-> Succinate [intracellular] + H+ [intracellular]

64. Symport: (Guanine:H+) (R90122)
   H+ (pmf associated) [intracellular] + Guanine (E) [extracellular] <-> H+ [intracellular] + Guanine [intracellular]

65. Symport: (Hypoxanthine:H+) (R90123)
   H+ (pmf associated) [intracellular] + Hypoxanthine (E) [extracellular] <-> H+ [intracellular] + Hypoxanthine [intracellular]

66. ABC-T: (Manganese) (R90120)
   H2O [intracellular] + ATP [intracellular] + Manganese (E) [extracellular] -> ADP [intracellular] + Orthophosphate [intracellular] + Manganese [intracellular] + H+ [intracellular]

67. Symport: (Adenine:H+) (R90121)
   H+ (pmf associated) [intracellular] + Adenine (E) [extracellular] <-> H+ [intracellular] + Adenine [intracellular]

68. ABC-T: (Cadmium) (R90112)
   Cadmium (E) [extracellular] -> Cadmium [intracellular]

69. ABC-T: (Phosphonate) (R90114)
   H2O [intracellular] + ATP [intracellular] + Phosphonate (E) [extracellular] -> ADP [intracellular] + Orthophosphate [intracellular] + H+ [intracellular] + Phosphonate [intracellular]

70. ABC-T: (Oligopeptide) (R90116)
   H2O [intracellular] + ATP [intracellular] + Oligopeptide (E) [extracellular] -> ADP [intracellular] + Orthophosphate [intracellular] + H+ [intracellular] + Oligopeptide [intracellular]

71. ABC-T: (Dipeptide) (R90117)
   H2O [intracellular] + ATP [intracellular] + Dipeptide (E) [extracellular] -> ADP [intracellular] + Orthophosphate [intracellular] + H+ [intracellular] + Dipeptide [intracellular]

72. ABC-T: (Ferrichrome) (R90118)
   H2O [intracellular] + ATP [intracellular] + Ferrichrome (E) [extracellular] -> ADP [intracellular] + Orthophosphate [intracellular] + H+ [intracellular] + Ferrichrome [intracellular]

73. Channel: (Betaine) (R90110)
   Betaine (E) [extracellular] <-> Betaine [intracellular]

74. ABC-T: (Zinc) (R90119)
   H2O [intracellular] + ATP [intracellular] + Zinc (E) [extracellular] -> ADP [intracellular] + Orthophosphate [intracellular] + Zinc [intracellular] + H+ [intracellular]

75. Symport: (Cytosine:H+) (R90161)
   H+ (pmf associated) [intracellular] + Cytosine (E) [extracellular] <-> H+ [intracellular] + Cytosine [intracellular]

76. Symport: (Thymine:H+) (R90160)
   H+ (pmf associated) [intracellular] + Thymine (E) [extracellular] <-> H+ [intracellular] + Thymine [intracellular]

77. Symport: (Uridine:H+) (R90163)
   H+ (pmf associated) [intracellular] + Uridine (E) [extracellular] <-> H+ [intracellular] + Uridine [intracellular]

78. Symport: (Uracil:H+) (R90162)
   H+ (pmf associated) [intracellular] + Uracil (E) [extracellular] <-> H+ [intracellular] + Uracil [intracellular]

79. Excretion: (Glycoaldehyde) (R90164)
   Glycolaldehyde [intracellular] -> Glycolaldehyde (E) [extracellular]

80. pmf leak: (H+) (R90154)
   H+ (pmf associated) [intracellular] -> H+ (E) [extracellular]

81. Influx Diffusion: (H+) (R90153)
   H+ (E) [extracellular] -> H+ [intracellular]

82. Symport: (Malate:H+) (R90151)
   H+ (pmf associated) [intracellular] + (S)-Malate (E) [extracellular] <-> H+ [intracellular] + (S)-Malate [intracellular]

83. Antiport: (Malate:Lactate) (R90150)
   (R)-Lactate [intracellular] + (S)-Malate (E) [extracellular] <-> (S)-Malate [intracellular] + (R)-Lactate (E) [extracellular]

84. Symport: (Lactate:H+) (R90152)
   H+ (pmf associated) [intracellular] + (R)-Lactate (E) [extracellular] <-> H+ [intracellular] + (R)-Lactate [intracellular]

85. ABC-T: (Magnesium) (R90158)
   H2O [intracellular] + ATP [intracellular] + Magnesium (E) [extracellular] -> ADP [intracellular] + Orthophosphate [intracellular] + H+ [intracellular] + Magnesium [intracellular]

86. Symport: (Citrate:H+) (R90157)
   H+ (pmf associated) [intracellular] + Citrate (E) [extracellular] <-> H+ [intracellular] + Citrate [intracellular]

87. Symport: (Fumarate:H+) (R90156)
   H+ (pmf associated) [intracellular] + Fumarate (E) [extracellular] <-> H+ [intracellular] + Fumarate [intracellular]

88. pmf leak: (Na+) (R90155)
   Sodium (pmf associated) [intracellular] -> Sodium (E) [extracellular]

89. Influx Diffusion: (Na+) (R90066)
   Sodium (E) [extracellular] -> Sodium [intracellular]

90. Symport: (pyruvate) (R90159)
   H+ (pmf associated) [intracellular] + Pyruvate (E) [extracellular] <-> Pyruvate [intracellular] + H+ [intracellular]

91. Influx: (Potassium) (R90068)
   Potassium (E) [extracellular] -> Potassium [intracellular]

92. Antiport: (K+:H+) (R90113)
   Potassium [intracellular] + 2 H+ (pmf associated) [intracellular] -> 2 H+ [intracellular] + Potassium (E) [extracellular]

93. Symport: (L-Ornithine:H+) (R90069)
   H+ (pmf associated) [intracellular] + L-Ornithine (E) [extracellular] -> L-Ornithine [intracellular] + H+ [intracellular]

94. Antiport: (Ornithine:L-Arginine) (R90062)
   L-Ornithine [intracellular] + L-Arginine (E) [extracellular] -> L-Arginine [intracellular] + L-Ornithine (E) [extracellular]

95. Excretion: (L-Ornithine) (R90061)
   L-Ornithine [intracellular] -> L-Ornithine (E) [extracellular]

96. Diffusion: (Cl-) (R90079)
   Cl- [intracellular] -> Cl- (E) [extracellular]

97. Halorhodopsin: (Cl-) (R90099)
   Photon [intracellular] + Cl- (E) [extracellular] -> Cl- [intracellular]

98. Symport: (Cl-:H+) (R90108)
   H+ (pmf associated) [intracellular] + Cl- (E) [extracellular] -> H+ [intracellular] + Cl- [intracellular]